Phosphatidylethanolamine Biosynthesis PE(20:5(7Z,9Z,11E,13E,17Z)-3OH(5,6,15)/22:0) (SMP0127528, PW129147)

Organism: Homo sapiens
Category: Metabolic

Reactions among these elements
1. Ethanolamine + Adenosine triphosphate => O-Phosphoethanolamine + Adenosine diphosphate + Hydrogen Ion; enzyme: Choline/ethanolamine kinase (CHKA)
2. Cytidine triphosphate + O-Phosphoethanolamine => Pyrophosphate + CDP-ethanolamine; enzyme: Ethanolamine-phosphate cytidylyltransferase (PCYT2)

Proteins
Choline/ethanolamine kinase (CHKB, Q9Y259); Ethanolamine-phosphate cytidylyltransferase (PCYT2, Q99447); PhosphatidylSerine SYnthase; Choline/EthanolaminePhosphoTransferase

Genes in the diagram
CHKA, PTDSS1, PISD, CEPT1

Metabolites
Adenosine diphosphate; Adenosine triphosphate; Carbon dioxide; CDP-ethanolamine; Choline; Cytidine monophosphate; Cytidine triphosphate; Ethanolamine; Hydrogen Ion; L-Serine; O-Phosphoethanolamine; Phosphatidylcholine; Pyrophosphate

Description
Phosphatidylethanolamines (PE) are a class of phospholipids that incorporate a phosphoric acid headgroup into a diacylglycerol backbone. They are the second most abundant phospholipid in eukaryotic cell membranes, and contrary to phosphatidylcholine, it is concentrated with phosphatidylserine in the cell membrane's inner leaflet. In Homo sapiens, there exist two phosphatidylethanolamine biosynthesis pathways. In the visualization, all enzymes that are dark green in colour are membrane-localized. The first pathway synthesizes phosphatidylethanolamine from ethanolamine via the Kennedy pathway. First, the cytosol-localized enzyme choline/ethanolamine kinase catalyzes the conversion of choline into phosphocholine. Second, choline-phosphate cytidylyltransferase, localized to the endoplasmic reticulum membrane, catalyzes the conversion of phosphocholine to CDP-choline. Last, choline/ethanolaminephosphotransferase catalyzes phosphatidylcholine biosynthesis from CDP-choline. It requires either magnesium or manganese ions as cofactors. Phosphatidylethanolamine is also synthesized from phosphatidylserine at the mitochondrial inner membrane by phosphatidylserine decarboxylase. Phosphatidylserine, itself, is synthesized using a base-exchange reaction with phosphatidylcholine. This reaction is catalyzed by phosphatidylserine synthase which is located in the endoplasmic reticulum membrane.

References
PMID 22791820, PMID 10893425, PMID 19915674, PMID 1618328, PMID 16554811, PMID 15489334, PMID 9083101, PMID 14702039